Alcanivorax-pacificus (paromita98/RECONSTRUCTION-OF-GENOME-SCALE-METABOLIC-MODEL): 4-hydroxy-2(1H)-quinolone biosynthesis
Organism: Isoalcanivorax pacificus
4 reactions and 2 genes.

1. chorismate pyruvate-lyase (amino-accepting; anthranilate-forming), EC 4.1.3.27
   NH3 + Chorismate -> H2O + H+ + Pyruvate + Anthranilate  (cytosol)
   Genes: NZ_CP004387_1_3199567_3197945 and NZ_CP004387_1_3271473_3270019

2. Anthranilate:CoA ligase (AMP-forming), EC 6.2.1.32
   ATP + CoA + Anthranilate -> PPi + AMP + Anthranilyl-CoA  (cytosol)

3. Chorismate pyruvate-lyase (amino-accepting), EC 4.1.3.27
   L-Glutamine + Chorismate -> H+ + Pyruvate + L-Glutamate + Anthranilate  (cytosol)
   Genes: NZ_CP004387_1_3199567_3197945 and NZ_CP004387_1_3271473_3270019

4. N-Methylanthranilate:CoA ligase (AMP-forming), EC 6.2.1.32
   ATP + CoA + N-Methylanthranilate -> PPi + AMP + N-Methylanthraniloyl-CoA  (cytosol)

Genes: NZ_CP004387_1_3199567_3197945, NZ_CP004387_1_3271473_3270019